# Phenylalanine metabolism - Bacillus thuringiensis Bt407
KEGG pathway btg00360
Organism: Bacillus thuringiensis Bt407 (Prokaryotes > Bacteria > Bacilli > Bacillus)
Genes are placed on KEGG's reference pathway by orthology. The organism may not use every step.
Class: Metabolism > Amino acid metabolism

[Reactions]
* (3S)-3-Hydroxyadipyl-CoA => 3-Oxoadipyl-CoA. (3S)-3-Hydroxyadipyl-CoA + NAD+ <=> 3-Oxoadipyl-CoA + NADH + H+ (R06941, EC 1.1.1.157). Catalysed by 3-hydroxybutyryl-CoA dehydrogenase: mmgB (BTB_c55450).
* Phenylpyruvate <=> L-Phenylalanine. L-Phenylalanine + 2-Oxoglutarate <=> Phenylpyruvate + L-Glutamate (R00694, EC 2.6.1.1, 2.6.1.9). Catalysed by aspartate aminotransferase: aspC (BTB_c15860); histidinol-phosphate aminotransferase: hisC1 (BTB_c15590), hisC2 (BTB_c30700).
* Phenylpyruvate => 2-Hydroxyphenylacetate. Phenylpyruvate + Oxygen <=> 2-Hydroxyphenylacetate + CO2 (R01372, EC 1.13.11.27). Catalysed by 4-hydroxyphenylpyruvate dioxygenase: hpd (BTB_c02550).
* D-Phenylalanine <=> Phenylpyruvate. D-Phenylalanine + 2-Oxoglutarate <=> Phenylpyruvate + D-Glutamate (R01582, EC 2.6.1.21). Catalysed by D-alanine transaminase: dat1 (BTB_c22860), dat2 (BTB_c54260).
* L-Phenylalanine => Phenylpyruvate. L-Phenylalanine + H2O + Oxygen <=> Phenylpyruvate + Ammonia + Hydrogen peroxide (R00689, EC 1.4.3.2). Catalysed by L-amino-acid oxidase: yobN1 (BTB_c19930), yobN2 (BTB_c20850).
* 2-Phenylacetamide => Phenylacetic acid. 2-Phenylacetamide + H2O <=> Phenylacetic acid + Ammonia (R02540, EC 3.5.1.4). Catalysed by amidase: BTB_c19900, gatA2 (BTB_c21270), BTB_c26490.
* L-Phenylalanine => L-Tyrosine. Tetrahydrobiopterin + L-Phenylalanine + Oxygen <=> Dihydrobiopterin + L-Tyrosine + H2O (R01795, EC 1.14.16.1). Catalysed by phenylalanine-4-hydroxylase: BTB_c44980.
